Phenylalanine, tyrosine and tryptophan biosynthesis in Lacticaseibacillus casei UCD174
Subsystem of Lactobacillus casei UCD174 (Tjmoutinho/Lactobacillus), a genome-scale metabolic model of Lacticaseibacillus casei UCD174. It holds 9 reactions and 11 genes.
The model file names no subsystems; reactions are grouped by the subsystem or pathway that their identifiers have in BiGG, VMH, KEGG or MetaCyc, so a group may be only a fragment of its pathway.

- NADP + Shikimate ⇌ NADPH + H+ + 3-Dehydroshikimate in the cytosol. Shikimate:NADP+ 3-oxidoreductase (EC 1.1.1.25, 1.1.1.282), encoded by 1051659_._3_._peg_._523 or 1051659_._3_._peg_._525.
- Oxaloacetate + Pretyrosine ⇌ L-Aspartate + Prephenate in the cytosol. L-arogenate:2-oxoglutarate aminotransferase (EC 2.6.1.57, 2.6.1.78), encoded by 1051659_._3_._peg_._2414 or 1051659_._3_._peg_._907.
- Anthranilate + PRPP → PPi + H+ + N-5-phosphoribosyl-anthranilate in the cytosol. N-(5-Phospho-D-ribosyl)anthranilate:pyrophosphate phosphoribosyl-transferase (EC 2.4.2.18), encoded by 1051659_._3_._peg_._181.
- N-5-phosphoribosyl-anthranilate ⇌ 1-(2-carboxyphenylamino)-1-deoxyribulose 5-phosphate in the cytosol. N-(5-Phospho-beta-D-ribosyl)anthranilate ketol-isomerase (EC 5.3.1.24), encoded by 1051659_._3_._peg_._179.
- H+ + 1-(2-carboxyphenylamino)-1-deoxyribulose 5-phosphate → H2O + CO2 + Indoleglycerol phosphate in the cytosol. 1-(2-Carboxyphenylamino)-1-deoxy-D-ribulose-5-phosphate carboxy-lyase(cyclizing) (EC 4.1.1.48), encoded by 1051659_._3_._peg_._180.
- Indoleglycerol phosphate ⇌ Glyceraldehyde3-phosphate + indol in the cytosol. (1S,2R)-1-C-(indol-3-yl)glycerol 3-phosphate D-glyceraldehyde-3-phosphate-lyase (EC 4.1.2.8, 4.2.1.20), encoded by 1051659_._3_._peg_._177 and 1051659_._3_._peg_._178.
- L-Serine + indol → H2O + L-Tryptophan in the cytosol. L-serine hydro-lyase (adding indole; L-tryptophan-forming) (EC 4.2.1.122, 4.2.1.20), encoded by 1051659_._3_._peg_._177 and 1051659_._3_._peg_._178.
- H2O + Phosphoenolpyruvate + D-Erythrose4-phosphate → Phosphate + DAHP in the cytosol. Phosphoenolpyruvate:D-erythrose-4-phosphate C-(1-carboxyvinyl)transferase (phosphate hydrolysing, 2-carboxy-2-oxoethyl-forming) (EC 2.5.1.54, 4.1.2.15), encoded by 1051659_._3_._peg_._3170.
- DAHP → Phosphate + 5-Dehydroquinate in the cytosol. 2-Dehydro-3-deoxy-D-arabino-heptonate 7-phosphate phosphate-lyase (cyclyzing) (EC 4.2.3.4), encoded by 1051659_._3_._peg_._3169.